EMBL GEMs Arsenophonus endosymbiont str Hangzhou of Nilaparvata lugens: Exchange and demand reactions
Organism: Arsenophonus endosymbiont str Hangzhou of Nilaparvata lugens
269 reactions.

Boundary reactions, extracellular space, both ways: D-Glucose; H2O; 2',3'-Cyclic AMP; 2',3'-Cyclic CMP; 2',3'-Cyclic GMP; 2',3'-Cyclic UMP; 2,3-diaminopropionate; Meso-2,6-Diaminoheptanedioate; H+; 2-Phosphoglycolate; 3,4-Dihydroxyphenylacetaldehyde; L-Leucine; 3'-AMP; 3'-cmp; 3'-GMP; 3 Hydroxyphenylacetic acid; 3-Hydroxypropanoate; 3-Oxoadipate; L-alanine-D-glutamate-meso-2,6-diaminoheptanedioate; 3'-UMP; 4-Hydroxyphenylacetaldehyde; L-Alanine; Chloride; L-alanine-D-glutamate-meso-2,6-diaminoheptanedioate-D-alanine; 5-Dehydro-D-gluconate; 5-Methylthio-D-ribose; L-Arabinose; 4-Aminobutanoate; Acetaldehyde; N-Acetyl-D-galactosamine 1-phosphate; N-Acetyl-D-glucosamine 1-phosphate; N-Acetyl-D-glucosamine; Acetate; Choline; N-Acetyl-D-mannosamine; N-Acetylmuramate; 4-Amino-4-deoxy-L-arabinose modified core oligosaccharide lipid A; Phosphate; O-Acetyl-L-serine; Adenosine; Ammonium; Adenine; Agmatine; 2-Oxoglutarate; L-Malate; D-Alanyl-D-alanine; L-Asparagine; L-Cysteine; D-Alanine; L-Glutamine; Glycine; L-Serine; L-Threonine; L-Arginine; AMP; Cys-Gly; N-Acetyl-D-glucosamine(anhydrous)N-Acetylmuramic acid; D Arabinose; Fe3+; L-Lysine; Ornithine; L-Aspartate; L-Phenylalanine; Arsenite; Arsenate; Potassium; L-Proline; Beta-Alanine; Cellobiose; Butanol; Butanesulfonate; Butyrate (n-C4:0); Calcium; N,N'-diacetylchitobiose; Citrate; Magnesium; Mn2+; Co2+; Zinc; Succinate; Formate; Cold adapted KDO(2)-lipid (A); CMP; CO2; Core oligosaccharide lipid A; L-Carnitine; Cytosine; Cu2+; Cu+; Hydrogen cyanide; O2; D-Cysteine; L-Glutamate; Cytidine; Deoxyadenosine; Deoxyinosine; DAMP; Decanoate (n-C10:0); DCMP; Deoxycytidine; Dodecanoate (n-C12:0); 2-Dehydro-3-deoxy-D-gluconate; DGMP; Deoxyguanosine; DIMP; D-Lactate; Dimethyl sulfide; Dimethyl sulfoxide; Dopamine; D-Serine; DTMP; DUMP; Deoxyuridine; (enterobacterial common antigen)x4 core oligosaccharide lipid A; Phosphoethanolamine KDO(2)-lipid (A); D-Galacturonate; Hexadecanoate (n-C16:0); Hexadecenoate (n-C16:1); Octadecanoate (n-C18:0); Octadecenoate (n-C18:1); Tetradecanoate (n-C14:0); Ethanolamine; Ethanesulfonate; Ethanol; H2; D-Fructose 6-phosphate; Formaldehyde; Fe2+; Enterochelin; Fe-enterobactin; Ferrioxamine-E-fe; Ferrioxamine-E; D-Fructose; D-Fructuronate; L-Fucose; Fumarate; D-Glucose 1-phosphate; Sn-Glycero-3-phosphocholine; Sn-Glycero-3-phosphoethanolamine; Glycerophosphoglycerol; Sn-Glycero-3-phospho-1-inositol; Glycerophosphoserine; Alpha-D-Galactose 1-phosphate; D-Galactose; Beta D-Galactose; L-Galactonate; Galactitol; D-Glucosamine 6-phosphate; D-Glucosamine; GDP.
Boundary reactions, extracellular space, both ways: Reduced glutathione; D-Gluconate; D-Glucarate; D-Glucuronate 1-phosphate; D-Glucuronate; Glycerol 3-phosphate; D-Glyceraldehyde; Glycine betaine; Glycerol 2-phosphate; (R)-Glycerate; Glycolate; Glycerol; GMP; Guanosine; Hydrogen peroxide; GTP; Hydrogen sulfide; 3-hydroxycinnamic acid; L-Histidine; L-Homoserine; 4-Hydroxyphenylacetate; 3-(3-hydroxy-phenyl)propionate; Hypoxanthine; Hexanoate (n-C6:0); Taurine; L-Idonate; L-Isoleucine; IMP; Indole; Myo-Inositol; Isethionic acid; KDO(2)-lipid IV(A); Lactose; L-alanine-D-glutamate; L-alanine-L-glutamate; KDO(2)-lipid (A); Hepta-acylated core oligosaccharide lipid A (E. coli); Hepta-acylated KDO(2)-lipid (A); Lipoate; L-Lactate; Maltoheptaose; D-Mannose 6-phosphate; D-Mannose; 2(alpha-D-Mannosyl)-D-glycerate; Melibiose; L-Methionine; L-methionine-R-sulfoxide; Molybdate; Methanesulfonate; Nitrous oxide; Nicotinate; NMN; Nitrite; UMP; N Ribosylnicotinamide C11H15N2O5; Nitrate; Nitric oxide; Uridine; Oxaloacetate; Octanoate (n-C8:0); Phenylacetaldehyde; Phenylacetic acid; (R)-Pantothenate; Propanal; Propionate (n-C3:0); Phenylpropanoate; L-Prolinylglycine; Putrescine; Pyridoxamine; Pyruvate; Quinate; UDPglucose; Sulfate; Urate; L-Tryptophan; L-Tyrosine; L-Valine; Alpha-D-Ribose 5-phosphate; Raffinose; Spermidine; Thiocyanate; UDPgalactose; Urea; D-Ribose; Salmochelin-S4-Fe-III; Salmochelin-S4; Shikimate; Sulfite; Sulfur; Sucrose; Sulfoacetate; D-tartrate; L-tartrate; Tetrathionate; Thiamin; Thymidine; Trimethylamine; Trimethylamine N-oxide; Trehalose; Thiosulfate; Tetradecenoate (n-C14:1); Tyramine; Phosphotyrosine; UDP-N-acetyl-D-glucosamine; UDP-N-acetyl-D-galactosamine; UDP-D-glucuronate; Uracil; Xanthine; Xanthosine 5'-phosphate; Xanthosine.
Boundary reactions, cytosol, leaves the system: 2-Octaprenyl-6-hydroxyphenol; P-Cresol; 4-Hydroxy-benzyl alcohol; 5'-deoxyribose; Aminoacetaldehyde; Bis-molybdopterin guanine dinucleotide; Heme O; Lipoate (protein bound); (2R,4S)-2-methyl-2,3,3,4-tetrahydroxytetrahydrofuran.